One subsystem of blankName (QuantitativeBiology/ai-hackathon-humangem), a genome-scale metabolic model of Homo sapiens: 25 reactions and 13 genes.

reaction | equation | compartment | EC | gene rule | PMID
ATP:pantothenate 4'-phosphotransferase | ATP + pantetheine -> ADP + H+ + phosphopantetheine | mitochondria | 2.7.1.33, 2.7.1.34 | PANK3 or PANK2 or PANK1 | 13163064, 15105273, 15659606
[Acyl-carrier-protein] 4'-pantetheine-phosphohydrolase | H+ + mitoApo-[ACP] + phosphopantetheine -> H2O + mitoACP | mitochondria | 3.1.4.14 | - | 5553404, 5671058
ATP:pantetheine-4'-phosphate adenylyltransferase | ATP + H+ + phosphopantetheine -> dephospho-CoA + PPi | mitochondria | 2.7.7.3 | COASY | 11923312, 11994049, 13163064, 15893380
ATP:dephospho-CoA 3'-phosphotransferase | ATP + dephospho-CoA -> ADP + CoA + H+ | mitochondria | 2.7.1.24 | COASY | 11923312, 11994049, 13163064, 15893380
ATP:pantothenate 4'-phosphotransferase | (R)-4-phosphopantothenoyl-cysteine + ADP + H+ <-> ATP + N-pantothenoylcysteine | mitochondria | 2.7.1.33 | PANK3 or PANK2 or PANK1 | 10625688, 13630913, 15105273, 15659606, 16040613
N-[(R)-4'-Phosphopantothenoyl]-L-cysteine carboxy-lyase | (R)-4-phosphopantothenoyl-cysteine + H+ -> CO2 + phosphopantetheine | mitochondria | 4.1.1.36 | PPCDC | 11923312, 13630913, 15893380, 4459135, 6061681
MAR07731 | CoA + H2O -> dephospho-CoA + Pi | lysosome | 3.1.3.2 | ACP2 | -
Pantothenate Kinase, Mitochondrial | ATP + pantothenate -> ADP + H+ + D-4-phosphopantothenate | mitochondria | 2.7.1.33 | PANK2 | 11479594, 11923312, 12554685
Lysosomal Acid Phosphorylase (CoA) | H2O + CoA -> Pi + dephospho-CoA | extracellular | - | - | -
Pyrophasphatase (Dephospho Coenzyme A, Extracellular) | H2O + dephospho-CoA -> AMP + 2 H+ + phosphopantetheine | extracellular | - | - | -
Phosphatase, Extracellular | H2O + phosphopantetheine -> Pi + pantetheine | extracellular | - | - | -
ATP:dephospho-CoA 3'-phosphotransferase | ATP + dephospho-CoA -> ADP + CoA + H+ | cytosol | 2.7.1.24 | COASY | 11923312, 11994049, 13163064, 15893380
[Acyl-carrier-protein] 4'-pantetheine-phosphohydrolase | [ACP] + H2O -> apo-[ACP] + H+ + phosphopantetheine | cytosol | 3.1.4.14 | - | 220505, 5671058
CoA:apo-[acyl-carrier-protein] pantetheinephosphotransferase | apo-[ACP] + CoA -> [ACP] + H+ + PAP | cytosol | 2.7.8.- | AASDHPPT | 12815048, 4561013
N-[(R)-4'-Phosphopantothenoyl]-L-cysteine carboxy-lyase | (R)-4-phosphopantothenoyl-cysteine + H+ <-> CO2 + phosphopantetheine | cytosol | 4.1.1.36 | PPCDC | 11923312, 13630913, 15893380, 4459135, 6061681
ATP:pantetheine-4'-phosphate adenylyltransferase | ATP + H+ + phosphopantetheine -> dephospho-CoA + PPi | cytosol | 2.7.7.3 | COASY | 11923312, 11994049, 13163064, 15893380
Dephospho-CoA nucleotidohydrolase | dephospho-CoA + H2O -> AMP + 2 H+ + phosphopantetheine | cytosol | 3.6.1.9 | ENPP3 or ENPP1 | 11579996, 11946484
pantetheine-4'-phosphate phosphohydrolase | H2O + phosphopantetheine -> pantetheine + Pi | cytosol | - | PANK4 | -
ATP:pantothenate 4'-phosphotransferase | ATP + pantetheine -> ADP + H+ + phosphopantetheine | cytosol | 2.7.1.33, 2.7.1.34 | PANK3 or PANK2 or PANK1 | 13163064, 15105273, 15659606
(R)-pantetheine amidohydrolase | H2O + pantetheine <-> cysteamine + pantothenate | cytosol | 3.5.1.92 | VNN1 or VNN2 | 13163064
ATP:pantothenate 4'-phosphotransferase | ATP + pantothenate -> ADP + D-4-phosphopantothenate + H+ | cytosol | 2.7.1.33 | PANK3 or PANK2 or PANK1 | 10625688, 11923312, 13630913, 15105273, 15659606, 15893380, 16040613, 17242360, 2995137, 2999132, 4337331, 7084227
(R)-4'-phosphopantothenate:L-cysteine ligase | CTP + cysteine + D-4-phosphopantothenate -> (R)-4-phosphopantothenoyl-cysteine + CMP + H+ + PPi | cytosol | 6.3.2.5 | PPCS | 11923312, 12906824, 15893380
ATP:pantothenate 4'-phosphotransferase | (R)-4-phosphopantothenoyl-cysteine + ADP + H+ <-> ATP + N-pantothenoylcysteine | cytosol | 2.7.1.33 | PANK3 or PANK2 or PANK1 | 10625688, 13630913, 15105273, 15659606, 16040613
N-((R)-Pantothenoyl)-L-cysteine carboxy-lyase | H+ + N-pantothenoylcysteine -> CO2 + pantetheine | cytosol | 4.1.1.30 | - | 13163064
Phosphopantothenate-Cysteine Ligase | ATP + cysteine + D-4-phosphopantothenate -> (R)-4-phosphopantothenoyl-cysteine + AMP + H+ + PPi | cytosol | 3.1.3.4 | PPCS | -

Subsystem: Pantothenate and CoA metabolism